One subsystem of modelKMX_PH20 (edkerk/pcSecYeastSpecies), a genome-scale metabolic model of an organism or community that the file does not name: 21473 reactions and 269 genes (part 23 of 102).
The model file names no subsystems; reactions are grouped by the subsystem or pathway that their identifiers have in BiGG, VMH, KEGG or MetaCyc, so a group may be only a fragment of its pathway.

- 80 H2O[endoplasmic reticulum] + 80 ATP [endoplasmic reticulum] + KLMA_40537_misf2 [endoplasmic reticulum] -> 80 H+[endoplasmic reticulum] + 80 phosphate [endoplasmic reticulum] + 80 ADP [endoplasmic reticulum] + KLMA_40537_misfolding_acc [endoplasmic reticulum]. KLMA 40537 cycle accumulation sec acc kar2p complex, no gene assigned.
- H2O[endoplasmic reticulum] + GTP [endoplasmic reticulum] + KLMA_40537 [endoplasmic reticulum] -> H+[endoplasmic reticulum] + GDP [endoplasmic reticulum] + phosphate [endoplasmic reticulum] + KLMA_40537_COP_coated [endoplasmic reticulum]. KLMA_40537_s_COPII_normal_ERGL1A_sec_Sec12p_Sar1p_Sec23p_Sec24p_Erv29p_Bet1p_Bos1p_complex Pre budding complex forming for soluble proteins, no gene assigned.
- KLMA_40537_COP_coated [endoplasmic reticulum] -> KLMA 40537 COP coated [cytoplasm]. KLMA_40537_COPII_common_ERGLA_Sec12p_Sar1p_Sec23p_Sec24p_Erv29p COPII formation, no gene assigned.
- H2O [cytoplasm] + GTP [cytoplasm] + KLMA 40537 COP coated [cytoplasm] -> H+ [cytoplasm] + phosphate [cytoplasm] + GDP [cytoplasm] + KLMA_40537[Golgi] [Golgi]. KLMA_40537_COPII_common_ERGLA_Ypt1p_Uso1p_bug1p_Bet3p_Bet5p_Trs20p_Trs23p_Trs31p_Trs33p COPII fusion, no gene assigned.
- H2O[endoplasmic reticulum] + KLMA_40539_GPI_G2 [endoplasmic reticulum] -> oleate [endoplasmic reticulum] + KLMA_40539_GPI_G3 [endoplasmic reticulum]. KLMA_40539_GPI_removal of the unsaturated acyl chain at the sn-2 position of diacylglycerol to form lyso-GPI_Per1p, no gene assigned.
- 2 H2O[endoplasmic reticulum] + KLMA_40539_GPI_G6_M9_misf_G1 [endoplasmic reticulum] -> 2 D-mannose [endoplasmic reticulum] + KLMA_40539_GPI_G6_M9_misf_G2 [endoplasmic reticulum]. KLMA_40539_GPI_G6_M9_ER demanosylation_s_ERAD3A_sec_Mns1p_complex, no gene assigned.
- 2 H2O[endoplasmic reticulum] + KLMA_40539_GPI_G6_M9_misf_G2 [endoplasmic reticulum] -> 2 D-mannose [endoplasmic reticulum] + KLMA_40539_GPI_G6_M9_misf_G3 [endoplasmic reticulum]. KLMA_40539_GPI_G6_M9_ERNG_FL_NG_Htm1p_Pdi1P complex ER demanosylation, no gene assigned.
- H2O[endoplasmic reticulum] + KLMA_40539_GPI_G6_M9_misf_G3 [endoplasmic reticulum] -> 6-O-2-O-alpha-D-mannosyl-(1-2)-{alpha-D-mannosyl-2-O-((2-aminoethyl)phosphoryl)-(1-2)-alpha-D-mannosyl-(1-6)-2-O-((2-aminoethyl)phosphoryl)-alpha-D-mannosyl-(1-4)-alpha-D-glucosaminyl}-O-inositol-P-ceramide C (C26) [endoplasmic reticulum] + KLMA_40539_GPI_G6_M9_misf_G4 [endoplasmic reticulum]. KLMA 40539 GPI G6 M9 GPImisfoldII, no gene assigned.
- 130 H2O[endoplasmic reticulum] + 130 ATP [endoplasmic reticulum] + KLMA_40539_GPI_G6_M9_misf2 [endoplasmic reticulum] -> 130 H+[endoplasmic reticulum] + 130 phosphate [endoplasmic reticulum] + 130 ADP [endoplasmic reticulum] + KLMA_40539_GPI_G6_M9_misfolding_acc [endoplasmic reticulum]. KLMA 40539 GPI G6 M9 cycle accumulation sec acc kar2p complex, no gene assigned.
- 3 H2O[endoplasmic reticulum] + KLMA_40569_G3M9 [endoplasmic reticulum] -> 3 D-glucose[endoplasmic reticulum] + KLMA_40569_G2M9 [endoplasmic reticulum]. KLMA_40569_ERNG_FLI_NG_Cwh41p_complex ER Glycan trimming I, no gene assigned.
- 3 H2O[endoplasmic reticulum] + KLMA_40569_G2M9 [endoplasmic reticulum] -> 3 D-glucose[endoplasmic reticulum] + KLMA_40569_G1M9 [endoplasmic reticulum]. KLMA_40569_ERNG_FLII_NG_Rot2p_complex ER Glycan trimming II, no gene assigned.
- 3 H2O[endoplasmic reticulum] + KLMA_40569_G1M9 [endoplasmic reticulum] -> 3 D-glucose[endoplasmic reticulum] + KLMA_40569_M9 [endoplasmic reticulum]. KLMA_40569_ERNG_FLIII_NG_Rot2p_complex ER Glycan trimming III, no gene assigned.
- 3 H2O[endoplasmic reticulum] + KLMA_40569_M9 [endoplasmic reticulum] -> 3 D-mannose [endoplasmic reticulum] + KLMA_40569_M8 [endoplasmic reticulum]. KLMA_40569_ERNG_FLIV_NG_Mns1p_complex ER demanosylation I, no gene assigned.
- H2O[endoplasmic reticulum] + GTP [endoplasmic reticulum] + KLMA_40569_M8 [endoplasmic reticulum] -> H+[endoplasmic reticulum] + GDP [endoplasmic reticulum] + phosphate [endoplasmic reticulum] + KLMA_40569_M8_COP_coated [endoplasmic reticulum]. KLMA_40569_M8_COPII_TransM_ERGL1B_sec_Sec12p_Sar1p_Sec23p_Sec24p_Bet1p_Bos1p_complex Pre budding complex forming for soluble proteins, no gene assigned.
- KLMA_40569_M8_COP_coated [endoplasmic reticulum] -> KLMA 40569 M8 COP coated [cytoplasm]. KLMA_40569_M8_COPII_common_ERGLA_Sec12p_Sar1p_Sec23p_Sec24p_Erv29p COPII formation, no gene assigned.
- H2O [cytoplasm] + GTP [cytoplasm] + KLMA 40569 M8 COP coated [cytoplasm] -> H+ [cytoplasm] + phosphate [cytoplasm] + GDP [cytoplasm] + KLMA 40569 M8[Golgi] [Golgi]. KLMA_40569_M8_COPII_common_ERGLA_Ypt1p_Uso1p_bug1p_Bet3p_Bet5p_Trs20p_Trs23p_Trs31p_Trs33p COPII fusion, no gene assigned.
- 15 H2O[endoplasmic reticulum] + 15 ATP [endoplasmic reticulum] + KLMA_40569_M9 [endoplasmic reticulum] -> 15 H+[endoplasmic reticulum] + 15 phosphate [endoplasmic reticulum] + 15 ADP [endoplasmic reticulum] + KLMA_40569_M9_misf [endoplasmic reticulum]. KLMA 40569 M9 ERAD misfold sec Kar2p complex, no gene assigned.
- 3 H2O[endoplasmic reticulum] + KLMA_40569_M9_misf_G1 [endoplasmic reticulum] -> 3 D-mannose [endoplasmic reticulum] + KLMA_40569_M9_misf_G2 [endoplasmic reticulum]. KLMA_40569_M9_ER demanosylation_s_ERAD3A_sec_Mns1p_complex, no gene assigned.
- 3 H2O[endoplasmic reticulum] + KLMA_40569_M9_misf_G2 [endoplasmic reticulum] -> 3 D-mannose [endoplasmic reticulum] + KLMA_40569_M9_misf_G3 [endoplasmic reticulum]. KLMA_40569_M9_ERNG_FL_NG_Htm1p_Pdi1P complex ER demanosylation, no gene assigned.
- 150 H2O[endoplasmic reticulum] + 150 ATP [endoplasmic reticulum] + KLMA_40569_M9_misf2 [endoplasmic reticulum] -> 150 H+[endoplasmic reticulum] + 150 phosphate [endoplasmic reticulum] + 150 ADP [endoplasmic reticulum] + KLMA_40569_M9_misfolding_acc [endoplasmic reticulum]. KLMA 40569 M9 cycle accumulation sec acc kar2p complex, no gene assigned.
- 21 H2O[endoplasmic reticulum] + 21 ATP [endoplasmic reticulum] + KLMA_40573 [endoplasmic reticulum] -> 21 H+[endoplasmic reticulum] + 21 phosphate [endoplasmic reticulum] + 21 ADP [endoplasmic reticulum] + KLMA_40573_misf [endoplasmic reticulum]. KLMA 40573 ERAD misfold sec Kar2p complex, no gene assigned.
- 210 H2O[endoplasmic reticulum] + 210 ATP [endoplasmic reticulum] + KLMA_40573_misf2 [endoplasmic reticulum] -> 210 H+[endoplasmic reticulum] + 210 phosphate [endoplasmic reticulum] + 210 ADP [endoplasmic reticulum] + KLMA_40573_misfolding_acc [endoplasmic reticulum]. KLMA 40573 cycle accumulation sec acc kar2p complex, no gene assigned.
- H2O[endoplasmic reticulum] + GTP [endoplasmic reticulum] + KLMA_40573 [endoplasmic reticulum] -> H+[endoplasmic reticulum] + GDP [endoplasmic reticulum] + phosphate [endoplasmic reticulum] + KLMA_40573_COP_coated [endoplasmic reticulum]. KLMA_40573_COPII_TransM_ERGL1B_sec_Sec12p_Sar1p_Sec23p_Sec24p_Bet1p_Bos1p_complex Pre budding complex forming for soluble proteins, no gene assigned.
- KLMA_40573_COP_coated [endoplasmic reticulum] -> KLMA 40573 COP coated [cytoplasm]. KLMA_40573_COPII_common_ERGLA_Sec12p_Sar1p_Sec23p_Sec24p_Erv29p COPII formation, no gene assigned.
- H2O [cytoplasm] + GTP [cytoplasm] + KLMA 40573 COP coated [cytoplasm] -> H+ [cytoplasm] + phosphate [cytoplasm] + GDP [cytoplasm] + KLMA_40573[Golgi] [Golgi]. KLMA_40573_COPII_common_ERGLA_Ypt1p_Uso1p_bug1p_Bet3p_Bet5p_Trs20p_Trs23p_Trs31p_Trs33p COPII fusion, no gene assigned.
- 6 H2O[endoplasmic reticulum] + KLMA_40583_G3M9 [endoplasmic reticulum] -> 6 D-glucose[endoplasmic reticulum] + KLMA_40583_G2M9 [endoplasmic reticulum]. KLMA_40583_ERNG_FLI_NG_Cwh41p_complex ER Glycan trimming I, no gene assigned.
- 6 H2O[endoplasmic reticulum] + KLMA_40583_G2M9 [endoplasmic reticulum] -> 6 D-glucose[endoplasmic reticulum] + KLMA_40583_G1M9 [endoplasmic reticulum]. KLMA_40583_ERNG_FLII_NG_Rot2p_complex ER Glycan trimming II, no gene assigned.
- 6 H2O[endoplasmic reticulum] + KLMA_40583_G1M9 [endoplasmic reticulum] -> 6 D-glucose[endoplasmic reticulum] + KLMA_40583_M9 [endoplasmic reticulum]. KLMA_40583_ERNG_FLIII_NG_Rot2p_complex ER Glycan trimming III, no gene assigned.
- 6 H2O[endoplasmic reticulum] + KLMA_40583_M9 [endoplasmic reticulum] -> 6 D-mannose [endoplasmic reticulum] + KLMA_40583_M8 [endoplasmic reticulum]. KLMA_40583_ERNG_FLIV_NG_Mns1p_complex ER demanosylation I, no gene assigned.
- H2O[endoplasmic reticulum] + GTP [endoplasmic reticulum] + KLMA_40583_M8 [endoplasmic reticulum] -> H+[endoplasmic reticulum] + GDP [endoplasmic reticulum] + phosphate [endoplasmic reticulum] + KLMA_40583_M8_COP_coated [endoplasmic reticulum]. KLMA_40583_M8_COPII_TransM_ERGL1B_sec_Sec12p_Sar1p_Sec23p_Sec24p_Bet1p_Bos1p_complex Pre budding complex forming for soluble proteins, no gene assigned.
- KLMA_40583_M8_COP_coated [endoplasmic reticulum] -> KLMA 40583 M8 COP coated [cytoplasm]. KLMA_40583_M8_COPII_common_ERGLA_Sec12p_Sar1p_Sec23p_Sec24p_Erv29p COPII formation, no gene assigned.
- H2O [cytoplasm] + GTP [cytoplasm] + KLMA 40583 M8 COP coated [cytoplasm] -> H+ [cytoplasm] + phosphate [cytoplasm] + GDP [cytoplasm] + KLMA 40583 M8[Golgi] [Golgi]. KLMA_40583_M8_COPII_common_ERGLA_Ypt1p_Uso1p_bug1p_Bet3p_Bet5p_Trs20p_Trs23p_Trs31p_Trs33p COPII fusion, no gene assigned.
- 14 H2O[endoplasmic reticulum] + 14 ATP [endoplasmic reticulum] + KLMA_40583_M9 [endoplasmic reticulum] -> 14 H+[endoplasmic reticulum] + 14 phosphate [endoplasmic reticulum] + 14 ADP [endoplasmic reticulum] + KLMA_40583_M9_misf [endoplasmic reticulum]. KLMA 40583 M9 ERAD misfold sec Kar2p complex, no gene assigned.
- 6 H2O[endoplasmic reticulum] + KLMA_40583_M9_misf_G1 [endoplasmic reticulum] -> 6 D-mannose [endoplasmic reticulum] + KLMA_40583_M9_misf_G2 [endoplasmic reticulum]. KLMA_40583_M9_ER demanosylation_s_ERAD3A_sec_Mns1p_complex, no gene assigned.
- 6 H2O[endoplasmic reticulum] + KLMA_40583_M9_misf_G2 [endoplasmic reticulum] -> 6 D-mannose [endoplasmic reticulum] + KLMA_40583_M9_misf_G3 [endoplasmic reticulum]. KLMA_40583_M9_ERNG_FL_NG_Htm1p_Pdi1P complex ER demanosylation, no gene assigned.
- 6-O-2-O-((2-aminoethyl)phosphoryl)-alpha-D-mannosyl-(1-2)-{alpha-D-mannosyl-2-O-((2-aminoethyl)phosphoryl)-(1-2)-alpha-D-mannosyl-(1-6)-2-O-((2-aminoethyl)phosphoryl)-alpha-D-mannosyl-(1-4)-alpha-D-glucosaminyl}-O-acyl-1-phosphatidyl-1D-myo-inositol [endoplasmic reticulum] + KLMA_10260 [endoplasmic reticulum] -> H2O[endoplasmic reticulum] + KLMA_10260_GPI_G1 [endoplasmic reticulum]. KLMA_10260_GPI_the luminal part of the protein is attached to a GPI anchor via a phosphoethanolaminethe luminal part of the protein is attached to a GPI anchor via a phosphoethanolamine_GPIR_complex, no gene assigned.
- KLMA_10260_GPI_G1 [endoplasmic reticulum] -> palmitate [endoplasmic reticulum membrane] + KLMA_10260_GPI_G2 [endoplasmic reticulum]. KLMA_10260_GPI_removes the acyl chain from the inositol_Bst1p, no gene assigned.
- 140 H2O[endoplasmic reticulum] + 140 ATP [endoplasmic reticulum] + KLMA_40583_M9_misf2 [endoplasmic reticulum] -> 140 H+[endoplasmic reticulum] + 140 phosphate [endoplasmic reticulum] + 140 ADP [endoplasmic reticulum] + KLMA_40583_M9_misfolding_acc [endoplasmic reticulum]. KLMA 40583 M9 cycle accumulation sec acc kar2p complex, no gene assigned.
- 2 H2O[endoplasmic reticulum] + KLMA_40592_G3M9 [endoplasmic reticulum] -> 2 D-glucose[endoplasmic reticulum] + KLMA_40592_G2M9 [endoplasmic reticulum]. KLMA_40592_ERNG_FLI_NG_Cwh41p_complex ER Glycan trimming I, no gene assigned.
- 2 H2O[endoplasmic reticulum] + KLMA_40592_G2M9 [endoplasmic reticulum] -> 2 D-glucose[endoplasmic reticulum] + KLMA_40592_G1M9 [endoplasmic reticulum]. KLMA_40592_ERNG_FLII_NG_Rot2p_complex ER Glycan trimming II, no gene assigned.
- 2 H2O[endoplasmic reticulum] + KLMA_40592_G1M9 [endoplasmic reticulum] -> 2 D-glucose[endoplasmic reticulum] + KLMA_40592_M9 [endoplasmic reticulum]. KLMA_40592_ERNG_FLIII_NG_Rot2p_complex ER Glycan trimming III, no gene assigned.
- 2 H2O[endoplasmic reticulum] + KLMA_40592_M9 [endoplasmic reticulum] -> 2 D-mannose [endoplasmic reticulum] + KLMA_40592_M8 [endoplasmic reticulum]. KLMA_40592_ERNG_FLIV_NG_Mns1p_complex ER demanosylation I, no gene assigned.
- H2O[endoplasmic reticulum] + GTP [endoplasmic reticulum] + KLMA_40592_M8 [endoplasmic reticulum] -> H+[endoplasmic reticulum] + GDP [endoplasmic reticulum] + phosphate [endoplasmic reticulum] + KLMA_40592_M8_COP_coated [endoplasmic reticulum]. KLMA_40592_M8_COPII_TransM_ERGL1B_sec_Sec12p_Sar1p_Sec23p_Sec24p_Bet1p_Bos1p_complex Pre budding complex forming for soluble proteins, no gene assigned.
- KLMA_40592_M8_COP_coated [endoplasmic reticulum] -> KLMA 40592 M8 COP coated [cytoplasm]. KLMA_40592_M8_COPII_common_ERGLA_Sec12p_Sar1p_Sec23p_Sec24p_Erv29p COPII formation, no gene assigned.
- H2O [cytoplasm] + GTP [cytoplasm] + KLMA 40592 M8 COP coated [cytoplasm] -> H+ [cytoplasm] + phosphate [cytoplasm] + GDP [cytoplasm] + KLMA 40592 M8[Golgi] [Golgi]. KLMA_40592_M8_COPII_common_ERGLA_Ypt1p_Uso1p_bug1p_Bet3p_Bet5p_Trs20p_Trs23p_Trs31p_Trs33p COPII fusion, no gene assigned.
- 8 H2O[endoplasmic reticulum] + 8 ATP [endoplasmic reticulum] + KLMA_40592_M9 [endoplasmic reticulum] -> 8 H+[endoplasmic reticulum] + 8 phosphate [endoplasmic reticulum] + 8 ADP [endoplasmic reticulum] + KLMA_40592_M9_misf [endoplasmic reticulum]. KLMA 40592 M9 ERAD misfold sec Kar2p complex, no gene assigned.
- 2 H2O[endoplasmic reticulum] + KLMA_40592_M9_misf_G1 [endoplasmic reticulum] -> 2 D-mannose [endoplasmic reticulum] + KLMA_40592_M9_misf_G2 [endoplasmic reticulum]. KLMA_40592_M9_ER demanosylation_s_ERAD3A_sec_Mns1p_complex, no gene assigned.
- 2 H2O[endoplasmic reticulum] + KLMA_40592_M9_misf_G2 [endoplasmic reticulum] -> 2 D-mannose [endoplasmic reticulum] + KLMA_40592_M9_misf_G3 [endoplasmic reticulum]. KLMA_40592_M9_ERNG_FL_NG_Htm1p_Pdi1P complex ER demanosylation, no gene assigned.
- 80 H2O[endoplasmic reticulum] + 80 ATP [endoplasmic reticulum] + KLMA_40592_M9_misf2 [endoplasmic reticulum] -> 80 H+[endoplasmic reticulum] + 80 phosphate [endoplasmic reticulum] + 80 ADP [endoplasmic reticulum] + KLMA_40592_M9_misfolding_acc [endoplasmic reticulum]. KLMA 40592 M9 cycle accumulation sec acc kar2p complex, no gene assigned.
- 3 H2O[endoplasmic reticulum] + KLMA_40627_G3M9 [endoplasmic reticulum] -> 3 D-glucose[endoplasmic reticulum] + KLMA_40627_G2M9 [endoplasmic reticulum]. KLMA_40627_ERNG_FLI_NG_Cwh41p_complex ER Glycan trimming I, no gene assigned.
- 3 H2O[endoplasmic reticulum] + KLMA_40627_G2M9 [endoplasmic reticulum] -> 3 D-glucose[endoplasmic reticulum] + KLMA_40627_G1M9 [endoplasmic reticulum]. KLMA_40627_ERNG_FLII_NG_Rot2p_complex ER Glycan trimming II, no gene assigned.
- 3 H2O[endoplasmic reticulum] + KLMA_40627_G1M9 [endoplasmic reticulum] -> 3 D-glucose[endoplasmic reticulum] + KLMA_40627_M9 [endoplasmic reticulum]. KLMA_40627_ERNG_FLIII_NG_Rot2p_complex ER Glycan trimming III, no gene assigned.
- 3 H2O[endoplasmic reticulum] + KLMA_40627_M9 [endoplasmic reticulum] -> 3 D-mannose [endoplasmic reticulum] + KLMA_40627_M8 [endoplasmic reticulum]. KLMA_40627_ERNG_FLIV_NG_Mns1p_complex ER demanosylation I, no gene assigned.
- H2O[endoplasmic reticulum] + GTP [endoplasmic reticulum] + KLMA_40627_M8 [endoplasmic reticulum] -> H+[endoplasmic reticulum] + GDP [endoplasmic reticulum] + phosphate [endoplasmic reticulum] + KLMA_40627_M8_COP_coated [endoplasmic reticulum]. KLMA_40627_M8_COPII_TransM_ERGL1B_sec_Sec12p_Sar1p_Sec23p_Sec24p_Bet1p_Bos1p_complex Pre budding complex forming for soluble proteins, no gene assigned.
- KLMA_40627_M8_COP_coated [endoplasmic reticulum] -> KLMA 40627 M8 COP coated [cytoplasm]. KLMA_40627_M8_COPII_common_ERGLA_Sec12p_Sar1p_Sec23p_Sec24p_Erv29p COPII formation, no gene assigned.
- H2O [cytoplasm] + GTP [cytoplasm] + KLMA 40627 M8 COP coated [cytoplasm] -> H+ [cytoplasm] + phosphate [cytoplasm] + GDP [cytoplasm] + KLMA 40627 M8[Golgi] [Golgi]. KLMA_40627_M8_COPII_common_ERGLA_Ypt1p_Uso1p_bug1p_Bet3p_Bet5p_Trs20p_Trs23p_Trs31p_Trs33p COPII fusion, no gene assigned.
- 16 H2O[endoplasmic reticulum] + 16 ATP [endoplasmic reticulum] + KLMA_40627_M9 [endoplasmic reticulum] -> 16 H+[endoplasmic reticulum] + 16 phosphate [endoplasmic reticulum] + 16 ADP [endoplasmic reticulum] + KLMA_40627_M9_misf [endoplasmic reticulum]. KLMA 40627 M9 ERAD misfold sec Kar2p complex, no gene assigned.
- 3 H2O[endoplasmic reticulum] + KLMA_40627_M9_misf_G1 [endoplasmic reticulum] -> 3 D-mannose [endoplasmic reticulum] + KLMA_40627_M9_misf_G2 [endoplasmic reticulum]. KLMA_40627_M9_ER demanosylation_s_ERAD3A_sec_Mns1p_complex, no gene assigned.
- 3 H2O[endoplasmic reticulum] + KLMA_40627_M9_misf_G2 [endoplasmic reticulum] -> 3 D-mannose [endoplasmic reticulum] + KLMA_40627_M9_misf_G3 [endoplasmic reticulum]. KLMA_40627_M9_ERNG_FL_NG_Htm1p_Pdi1P complex ER demanosylation, no gene assigned.
- 160 H2O[endoplasmic reticulum] + 160 ATP [endoplasmic reticulum] + KLMA_40627_M9_misf2 [endoplasmic reticulum] -> 160 H+[endoplasmic reticulum] + 160 phosphate [endoplasmic reticulum] + 160 ADP [endoplasmic reticulum] + KLMA_40627_M9_misfolding_acc [endoplasmic reticulum]. KLMA 40627 M9 cycle accumulation sec acc kar2p complex, no gene assigned.
- 3 H2O[endoplasmic reticulum] + KLMA_50001_G3M9 [endoplasmic reticulum] -> 3 D-glucose[endoplasmic reticulum] + KLMA_50001_G2M9 [endoplasmic reticulum]. KLMA_50001_ERNG_FLI_NG_Cwh41p_complex ER Glycan trimming I, no gene assigned.
- 3 H2O[endoplasmic reticulum] + KLMA_50001_G2M9 [endoplasmic reticulum] -> 3 D-glucose[endoplasmic reticulum] + KLMA_50001_G1M9 [endoplasmic reticulum]. KLMA_50001_ERNG_FLII_NG_Rot2p_complex ER Glycan trimming II, no gene assigned.
- 3 H2O[endoplasmic reticulum] + KLMA_50001_G1M9 [endoplasmic reticulum] -> 3 D-glucose[endoplasmic reticulum] + KLMA_50001_M9 [endoplasmic reticulum]. KLMA_50001_ERNG_FLIII_NG_Rot2p_complex ER Glycan trimming III, no gene assigned.
- 3 H2O[endoplasmic reticulum] + KLMA_50001_M9 [endoplasmic reticulum] -> 3 D-mannose [endoplasmic reticulum] + KLMA_50001_M8 [endoplasmic reticulum]. KLMA_50001_ERNG_FLIV_NG_Mns1p_complex ER demanosylation I, no gene assigned.
- H2O[endoplasmic reticulum] + GTP [endoplasmic reticulum] + KLMA_50001_M8 [endoplasmic reticulum] -> H+[endoplasmic reticulum] + GDP [endoplasmic reticulum] + phosphate [endoplasmic reticulum] + KLMA_50001_M8_COP_coated [endoplasmic reticulum]. KLMA_50001_M8_COPII_TransM_ERGL1B_sec_Sec12p_Sar1p_Sec23p_Sec24p_Bet1p_Bos1p_complex Pre budding complex forming for soluble proteins, no gene assigned.
- KLMA_50001_M8_COP_coated [endoplasmic reticulum] -> KLMA 50001 M8 COP coated [cytoplasm]. KLMA_50001_M8_COPII_common_ERGLA_Sec12p_Sar1p_Sec23p_Sec24p_Erv29p COPII formation, no gene assigned.
- H2O [cytoplasm] + GTP [cytoplasm] + KLMA 50001 M8 COP coated [cytoplasm] -> H+ [cytoplasm] + phosphate [cytoplasm] + GDP [cytoplasm] + KLMA 50001 M8[Golgi] [Golgi]. KLMA_50001_M8_COPII_common_ERGLA_Ypt1p_Uso1p_bug1p_Bet3p_Bet5p_Trs20p_Trs23p_Trs31p_Trs33p COPII fusion, no gene assigned.
- 14 H2O[endoplasmic reticulum] + 14 ATP [endoplasmic reticulum] + KLMA_50001_M9 [endoplasmic reticulum] -> 14 H+[endoplasmic reticulum] + 14 phosphate [endoplasmic reticulum] + 14 ADP [endoplasmic reticulum] + KLMA_50001_M9_misf [endoplasmic reticulum]. KLMA 50001 M9 ERAD misfold sec Kar2p complex, no gene assigned.
- 3 H2O[endoplasmic reticulum] + KLMA_50001_M9_misf_G1 [endoplasmic reticulum] -> 3 D-mannose [endoplasmic reticulum] + KLMA_50001_M9_misf_G2 [endoplasmic reticulum]. KLMA_50001_M9_ER demanosylation_s_ERAD3A_sec_Mns1p_complex, no gene assigned.
- 3 H2O[endoplasmic reticulum] + KLMA_50001_M9_misf_G2 [endoplasmic reticulum] -> 3 D-mannose [endoplasmic reticulum] + KLMA_50001_M9_misf_G3 [endoplasmic reticulum]. KLMA_50001_M9_ERNG_FL_NG_Htm1p_Pdi1P complex ER demanosylation, no gene assigned.
- 140 H2O[endoplasmic reticulum] + 140 ATP [endoplasmic reticulum] + KLMA_50001_M9_misf2 [endoplasmic reticulum] -> 140 H+[endoplasmic reticulum] + 140 phosphate [endoplasmic reticulum] + 140 ADP [endoplasmic reticulum] + KLMA_50001_M9_misfolding_acc [endoplasmic reticulum]. KLMA 50001 M9 cycle accumulation sec acc kar2p complex, no gene assigned.
- 7 H2O[endoplasmic reticulum] + KLMA_50020_G3M9 [endoplasmic reticulum] -> 7 D-glucose[endoplasmic reticulum] + KLMA_50020_G2M9 [endoplasmic reticulum]. KLMA_50020_ERNG_FLI_NG_Cwh41p_complex ER Glycan trimming I, no gene assigned.
- 7 H2O[endoplasmic reticulum] + KLMA_50020_G2M9 [endoplasmic reticulum] -> 7 D-glucose[endoplasmic reticulum] + KLMA_50020_G1M9 [endoplasmic reticulum]. KLMA_50020_ERNG_FLII_NG_Rot2p_complex ER Glycan trimming II, no gene assigned.
- 7 H2O[endoplasmic reticulum] + KLMA_50020_G1M9 [endoplasmic reticulum] -> 7 D-glucose[endoplasmic reticulum] + KLMA_50020_M9 [endoplasmic reticulum]. KLMA_50020_ERNG_FLIII_NG_Rot2p_complex ER Glycan trimming III, no gene assigned.
- 7 H2O[endoplasmic reticulum] + KLMA_50020_M9 [endoplasmic reticulum] -> 7 D-mannose [endoplasmic reticulum] + KLMA_50020_M8 [endoplasmic reticulum]. KLMA_50020_ERNG_FLIV_NG_Mns1p_complex ER demanosylation I, no gene assigned.
- H2O[endoplasmic reticulum] + GTP [endoplasmic reticulum] + KLMA_50020_M8 [endoplasmic reticulum] -> H+[endoplasmic reticulum] + GDP [endoplasmic reticulum] + phosphate [endoplasmic reticulum] + KLMA_50020_M8_COP_coated [endoplasmic reticulum]. KLMA_50020_M8_COPII_TransM_ERGL1B_sec_Sec12p_Sar1p_Sec23p_Sec24p_Bet1p_Bos1p_complex Pre budding complex forming for soluble proteins, no gene assigned.
- KLMA_50020_M8_COP_coated [endoplasmic reticulum] -> KLMA 50020 M8 COP coated [cytoplasm]. KLMA_50020_M8_COPII_common_ERGLA_Sec12p_Sar1p_Sec23p_Sec24p_Erv29p COPII formation, no gene assigned.
- H2O [cytoplasm] + GTP [cytoplasm] + KLMA 50020 M8 COP coated [cytoplasm] -> H+ [cytoplasm] + phosphate [cytoplasm] + GDP [cytoplasm] + KLMA 50020 M8[Golgi] [Golgi]. KLMA_50020_M8_COPII_common_ERGLA_Ypt1p_Uso1p_bug1p_Bet3p_Bet5p_Trs20p_Trs23p_Trs31p_Trs33p COPII fusion, no gene assigned.
- 16 H2O[endoplasmic reticulum] + 16 ATP [endoplasmic reticulum] + KLMA_50020_M9 [endoplasmic reticulum] -> 16 H+[endoplasmic reticulum] + 16 phosphate [endoplasmic reticulum] + 16 ADP [endoplasmic reticulum] + KLMA_50020_M9_misf [endoplasmic reticulum]. KLMA 50020 M9 ERAD misfold sec Kar2p complex, no gene assigned.
- 7 H2O[endoplasmic reticulum] + KLMA_50020_M9_misf_G1 [endoplasmic reticulum] -> 7 D-mannose [endoplasmic reticulum] + KLMA_50020_M9_misf_G2 [endoplasmic reticulum]. KLMA_50020_M9_ER demanosylation_s_ERAD3A_sec_Mns1p_complex, no gene assigned.
- 7 H2O[endoplasmic reticulum] + KLMA_50020_M9_misf_G2 [endoplasmic reticulum] -> 7 D-mannose [endoplasmic reticulum] + KLMA_50020_M9_misf_G3 [endoplasmic reticulum]. KLMA_50020_M9_ERNG_FL_NG_Htm1p_Pdi1P complex ER demanosylation, no gene assigned.
- 160 H2O[endoplasmic reticulum] + 160 ATP [endoplasmic reticulum] + KLMA_50020_M9_misf2 [endoplasmic reticulum] -> 160 H+[endoplasmic reticulum] + 160 phosphate [endoplasmic reticulum] + 160 ADP [endoplasmic reticulum] + KLMA_50020_M9_misfolding_acc [endoplasmic reticulum]. KLMA 50020 M9 cycle accumulation sec acc kar2p complex, no gene assigned.
- 2 H2O[endoplasmic reticulum] + KLMA_50032_OG_M1_G3M9 [endoplasmic reticulum] -> 2 D-glucose[endoplasmic reticulum] + KLMA_50032_OG_M1_G2M9 [endoplasmic reticulum]. KLMA_50032_OG_M1_ERNG_FLI_NG_Cwh41p_complex ER Glycan trimming I, no gene assigned.
- 2 H2O[endoplasmic reticulum] + KLMA_50032_OG_M1_G2M9 [endoplasmic reticulum] -> 2 D-glucose[endoplasmic reticulum] + KLMA_50032_OG_M1_G1M9 [endoplasmic reticulum]. KLMA_50032_OG_M1_ERNG_FLII_NG_Rot2p_complex ER Glycan trimming II, no gene assigned.
- 2 H2O[endoplasmic reticulum] + KLMA_50032_OG_M1_G1M9 [endoplasmic reticulum] -> 2 D-glucose[endoplasmic reticulum] + KLMA_50032_OG_M1_M9 [endoplasmic reticulum]. KLMA_50032_OG_M1_ERNG_FLIII_NG_Rot2p_complex ER Glycan trimming III, no gene assigned.
- 2 H2O[endoplasmic reticulum] + KLMA_50032_OG_M1_M9 [endoplasmic reticulum] -> 2 D-mannose [endoplasmic reticulum] + KLMA_50032_OG_M1_M8 [endoplasmic reticulum]. KLMA_50032_OG_M1_ERNG_FLIV_NG_Mns1p_complex ER demanosylation I, no gene assigned.
- H2O[endoplasmic reticulum] + GTP [endoplasmic reticulum] + KLMA_50032_OG_M1_M8 [endoplasmic reticulum] -> H+[endoplasmic reticulum] + GDP [endoplasmic reticulum] + phosphate [endoplasmic reticulum] + KLMA_50032_OG_M1_M8_COP_coated [endoplasmic reticulum]. KLMA_50032_OG_M1_M8_COPII_TransM_ERGL1B_sec_Sec12p_Sar1p_Sec23p_Sec24p_Bet1p_Bos1p_complex Pre budding complex forming for soluble proteins, no gene assigned.
- KLMA_50032_OG_M1_M8_COP_coated [endoplasmic reticulum] -> KLMA 50032 OG M1 M8 COP coated [cytoplasm]. KLMA_50032_OG_M1_M8_COPII_common_ERGLA_Sec12p_Sar1p_Sec23p_Sec24p_Erv29p COPII formation, no gene assigned.
- H2O [cytoplasm] + GTP [cytoplasm] + KLMA 50032 OG M1 M8 COP coated [cytoplasm] -> H+ [cytoplasm] + phosphate [cytoplasm] + GDP [cytoplasm] + KLMA 50032 OG M1 M8[Golgi] [Golgi]. KLMA_50032_OG_M1_M8_COPII_common_ERGLA_Ypt1p_Uso1p_bug1p_Bet3p_Bet5p_Trs20p_Trs23p_Trs31p_Trs33p COPII fusion, no gene assigned.
- 14 H2O[endoplasmic reticulum] + 14 ATP [endoplasmic reticulum] + KLMA_50032_OG_M1_M9 [endoplasmic reticulum] -> 14 H+[endoplasmic reticulum] + 14 phosphate [endoplasmic reticulum] + 14 ADP [endoplasmic reticulum] + KLMA_50032_OG_M1_M9_misf [endoplasmic reticulum]. KLMA 50032 OG M1 M9 ERAD misfold sec Kar2p complex, no gene assigned.
- 2 H2O[endoplasmic reticulum] + KLMA_50032_OG_M1_M9_misf_G1 [endoplasmic reticulum] -> 2 D-mannose [endoplasmic reticulum] + KLMA_50032_OG_M1_M9_misf_G2 [endoplasmic reticulum]. KLMA_50032_OG_M1_M9_ER demanosylation_s_ERAD3A_sec_Mns1p_complex, no gene assigned.
- 2 H2O[endoplasmic reticulum] + KLMA_50032_OG_M1_M9_misf_G2 [endoplasmic reticulum] -> 2 D-mannose [endoplasmic reticulum] + KLMA_50032_OG_M1_M9_misf_G3 [endoplasmic reticulum]. KLMA_50032_OG_M1_M9_ERNG_FL_NG_Htm1p_Pdi1P complex ER demanosylation, no gene assigned.
- 140 H2O[endoplasmic reticulum] + 140 ATP [endoplasmic reticulum] + KLMA_50032_OG_M1_M9_misf2 [endoplasmic reticulum] -> 140 H+[endoplasmic reticulum] + 140 phosphate [endoplasmic reticulum] + 140 ADP [endoplasmic reticulum] + KLMA_50032_OG_M1_M9_misfolding_acc [endoplasmic reticulum]. KLMA 50032 OG M1 M9 cycle accumulation sec acc kar2p complex, no gene assigned.
- 15 H2O[endoplasmic reticulum] + 15 ATP [endoplasmic reticulum] + KLMA_50040 [endoplasmic reticulum] -> 15 H+[endoplasmic reticulum] + 15 phosphate [endoplasmic reticulum] + 15 ADP [endoplasmic reticulum] + KLMA_50040_misf [endoplasmic reticulum]. KLMA 50040 ERAD misfold sec Kar2p complex, no gene assigned.
- 150 H2O[endoplasmic reticulum] + 150 ATP [endoplasmic reticulum] + KLMA_50040_misf2 [endoplasmic reticulum] -> 150 H+[endoplasmic reticulum] + 150 phosphate [endoplasmic reticulum] + 150 ADP [endoplasmic reticulum] + KLMA_50040_misfolding_acc [endoplasmic reticulum]. KLMA 50040 cycle accumulation sec acc kar2p complex, no gene assigned.
- H2O[endoplasmic reticulum] + GTP [endoplasmic reticulum] + KLMA_50040 [endoplasmic reticulum] -> H+[endoplasmic reticulum] + GDP [endoplasmic reticulum] + phosphate [endoplasmic reticulum] + KLMA_50040_COP_coated [endoplasmic reticulum]. KLMA_50040_COPII_TransM_ERGL1B_sec_Sec12p_Sar1p_Sec23p_Sec24p_Bet1p_Bos1p_complex Pre budding complex forming for soluble proteins, no gene assigned.
- KLMA_50040_COP_coated [endoplasmic reticulum] -> KLMA 50040 COP coated [cytoplasm]. KLMA_50040_COPII_common_ERGLA_Sec12p_Sar1p_Sec23p_Sec24p_Erv29p COPII formation, no gene assigned.
- H2O [cytoplasm] + GTP [cytoplasm] + KLMA 50040 COP coated [cytoplasm] -> H+ [cytoplasm] + phosphate [cytoplasm] + GDP [cytoplasm] + KLMA_50040[Golgi] [Golgi]. KLMA_50040_COPII_common_ERGLA_Ypt1p_Uso1p_bug1p_Bet3p_Bet5p_Trs20p_Trs23p_Trs31p_Trs33p COPII fusion, no gene assigned.
- 6-O-2-O-((2-aminoethyl)phosphoryl)-alpha-D-mannosyl-(1-2)-{alpha-D-mannosyl-2-O-((2-aminoethyl)phosphoryl)-(1-2)-alpha-D-mannosyl-(1-6)-2-O-((2-aminoethyl)phosphoryl)-alpha-D-mannosyl-(1-4)-alpha-D-glucosaminyl}-O-acyl-1-phosphatidyl-1D-myo-inositol [endoplasmic reticulum] + KLMA_10689 [endoplasmic reticulum] -> H2O[endoplasmic reticulum] + KLMA_10689_GPI_G1 [endoplasmic reticulum]. KLMA_10689_GPI_the luminal part of the protein is attached to a GPI anchor via a phosphoethanolaminethe luminal part of the protein is attached to a GPI anchor via a phosphoethanolamine_GPIR_complex, no gene assigned.
- KLMA_10689_GPI_G1 [endoplasmic reticulum] -> palmitate [endoplasmic reticulum membrane] + KLMA_10689_GPI_G2 [endoplasmic reticulum]. KLMA_10689_GPI_removes the acyl chain from the inositol_Bst1p, no gene assigned.
- 15 H2O[endoplasmic reticulum] + 15 ATP [endoplasmic reticulum] + KLMA_50049 [endoplasmic reticulum] -> 15 H+[endoplasmic reticulum] + 15 phosphate [endoplasmic reticulum] + 15 ADP [endoplasmic reticulum] + KLMA_50049_misf [endoplasmic reticulum]. KLMA 50049 ERAD misfold sec Kar2p complex, no gene assigned.
- 150 H2O[endoplasmic reticulum] + 150 ATP [endoplasmic reticulum] + KLMA_50049_misf2 [endoplasmic reticulum] -> 150 H+[endoplasmic reticulum] + 150 phosphate [endoplasmic reticulum] + 150 ADP [endoplasmic reticulum] + KLMA_50049_misfolding_acc [endoplasmic reticulum]. KLMA 50049 cycle accumulation sec acc kar2p complex, no gene assigned.
- H2O[endoplasmic reticulum] + GTP [endoplasmic reticulum] + KLMA_50049 [endoplasmic reticulum] -> H+[endoplasmic reticulum] + GDP [endoplasmic reticulum] + phosphate [endoplasmic reticulum] + KLMA_50049_COP_coated [endoplasmic reticulum]. KLMA_50049_COPII_TransM_ERGL1B_sec_Sec12p_Sar1p_Sec23p_Sec24p_Bet1p_Bos1p_complex Pre budding complex forming for soluble proteins, no gene assigned.
- KLMA_50049_COP_coated [endoplasmic reticulum] -> KLMA 50049 COP coated [cytoplasm]. KLMA_50049_COPII_common_ERGLA_Sec12p_Sar1p_Sec23p_Sec24p_Erv29p COPII formation, no gene assigned.
- H2O [cytoplasm] + GTP [cytoplasm] + KLMA 50049 COP coated [cytoplasm] -> H+ [cytoplasm] + phosphate [cytoplasm] + GDP [cytoplasm] + KLMA_50049[Golgi] [Golgi]. KLMA_50049_COPII_common_ERGLA_Ypt1p_Uso1p_bug1p_Bet3p_Bet5p_Trs20p_Trs23p_Trs31p_Trs33p COPII fusion, no gene assigned.
- 10 H2O[endoplasmic reticulum] + 10 ATP [endoplasmic reticulum] + KLMA_50065 [endoplasmic reticulum] -> 10 H+[endoplasmic reticulum] + 10 phosphate [endoplasmic reticulum] + 10 ADP [endoplasmic reticulum] + KLMA_50065_misf [endoplasmic reticulum]. KLMA 50065 ERAD misfold sec Kar2p complex, no gene assigned.
- 100 H2O[endoplasmic reticulum] + 100 ATP [endoplasmic reticulum] + KLMA_50065_misf2 [endoplasmic reticulum] -> 100 H+[endoplasmic reticulum] + 100 phosphate [endoplasmic reticulum] + 100 ADP [endoplasmic reticulum] + KLMA_50065_misfolding_acc [endoplasmic reticulum]. KLMA 50065 cycle accumulation sec acc kar2p complex, no gene assigned.
- H2O[endoplasmic reticulum] + GTP [endoplasmic reticulum] + KLMA_50065 [endoplasmic reticulum] -> H+[endoplasmic reticulum] + GDP [endoplasmic reticulum] + phosphate [endoplasmic reticulum] + KLMA_50065_COP_coated [endoplasmic reticulum]. KLMA_50065_COPII_TransM_ERGL1B_sec_Sec12p_Sar1p_Sec23p_Sec24p_Bet1p_Bos1p_complex Pre budding complex forming for soluble proteins, no gene assigned.
- KLMA_50065_COP_coated [endoplasmic reticulum] -> KLMA 50065 COP coated [cytoplasm]. KLMA_50065_COPII_common_ERGLA_Sec12p_Sar1p_Sec23p_Sec24p_Erv29p COPII formation, no gene assigned.
- H2O [cytoplasm] + GTP [cytoplasm] + KLMA 50065 COP coated [cytoplasm] -> H+ [cytoplasm] + phosphate [cytoplasm] + GDP [cytoplasm] + KLMA_50065[Golgi] [Golgi]. KLMA_50065_COPII_common_ERGLA_Ypt1p_Uso1p_bug1p_Bet3p_Bet5p_Trs20p_Trs23p_Trs31p_Trs33p COPII fusion, no gene assigned.
- 3 H2O[endoplasmic reticulum] + KLMA_50071_G3M9 [endoplasmic reticulum] -> 3 D-glucose[endoplasmic reticulum] + KLMA_50071_G2M9 [endoplasmic reticulum]. KLMA_50071_ERNG_FLI_NG_Cwh41p_complex ER Glycan trimming I, no gene assigned.
- 3 H2O[endoplasmic reticulum] + KLMA_50071_G2M9 [endoplasmic reticulum] -> 3 D-glucose[endoplasmic reticulum] + KLMA_50071_G1M9 [endoplasmic reticulum]. KLMA_50071_ERNG_FLII_NG_Rot2p_complex ER Glycan trimming II, no gene assigned.
- 3 H2O[endoplasmic reticulum] + KLMA_50071_G1M9 [endoplasmic reticulum] -> 3 D-glucose[endoplasmic reticulum] + KLMA_50071_M9 [endoplasmic reticulum]. KLMA_50071_ERNG_FLIII_NG_Rot2p_complex ER Glycan trimming III, no gene assigned.
- 3 H2O[endoplasmic reticulum] + KLMA_50071_M9 [endoplasmic reticulum] -> 3 D-mannose [endoplasmic reticulum] + KLMA_50071_M8 [endoplasmic reticulum]. KLMA_50071_ERNG_FLIV_NG_Mns1p_complex ER demanosylation I, no gene assigned.
- H2O[endoplasmic reticulum] + GTP [endoplasmic reticulum] + KLMA_50071_M8 [endoplasmic reticulum] -> H+[endoplasmic reticulum] + GDP [endoplasmic reticulum] + phosphate [endoplasmic reticulum] + KLMA_50071_M8_COP_coated [endoplasmic reticulum]. KLMA_50071_M8_COPII_TransM_ERGL1B_sec_Sec12p_Sar1p_Sec23p_Sec24p_Bet1p_Bos1p_complex Pre budding complex forming for soluble proteins, no gene assigned.
- KLMA_50071_M8_COP_coated [endoplasmic reticulum] -> KLMA 50071 M8 COP coated [cytoplasm]. KLMA_50071_M8_COPII_common_ERGLA_Sec12p_Sar1p_Sec23p_Sec24p_Erv29p COPII formation, no gene assigned.
- H2O [cytoplasm] + GTP [cytoplasm] + KLMA 50071 M8 COP coated [cytoplasm] -> H+ [cytoplasm] + phosphate [cytoplasm] + GDP [cytoplasm] + KLMA 50071 M8[Golgi] [Golgi]. KLMA_50071_M8_COPII_common_ERGLA_Ypt1p_Uso1p_bug1p_Bet3p_Bet5p_Trs20p_Trs23p_Trs31p_Trs33p COPII fusion, no gene assigned.
- 20 H2O[endoplasmic reticulum] + 20 ATP [endoplasmic reticulum] + KLMA_50071_M9 [endoplasmic reticulum] -> 20 H+[endoplasmic reticulum] + 20 phosphate [endoplasmic reticulum] + 20 ADP [endoplasmic reticulum] + KLMA_50071_M9_misf [endoplasmic reticulum]. KLMA 50071 M9 ERAD misfold sec Kar2p complex, no gene assigned.
- 3 H2O[endoplasmic reticulum] + KLMA_50071_M9_misf_G1 [endoplasmic reticulum] -> 3 D-mannose [endoplasmic reticulum] + KLMA_50071_M9_misf_G2 [endoplasmic reticulum]. KLMA_50071_M9_ER demanosylation_s_ERAD3A_sec_Mns1p_complex, no gene assigned.
- 3 H2O[endoplasmic reticulum] + KLMA_50071_M9_misf_G2 [endoplasmic reticulum] -> 3 D-mannose [endoplasmic reticulum] + KLMA_50071_M9_misf_G3 [endoplasmic reticulum]. KLMA_50071_M9_ERNG_FL_NG_Htm1p_Pdi1P complex ER demanosylation, no gene assigned.
- 200 H2O[endoplasmic reticulum] + 200 ATP [endoplasmic reticulum] + KLMA_50071_M9_misf2 [endoplasmic reticulum] -> 200 H+[endoplasmic reticulum] + 200 phosphate [endoplasmic reticulum] + 200 ADP [endoplasmic reticulum] + KLMA_50071_M9_misfolding_acc [endoplasmic reticulum]. KLMA 50071 M9 cycle accumulation sec acc kar2p complex, no gene assigned.
- 8 H2O[endoplasmic reticulum] + 8 ATP [endoplasmic reticulum] + KLMA_50073 [endoplasmic reticulum] -> 8 H+[endoplasmic reticulum] + 8 phosphate [endoplasmic reticulum] + 8 ADP [endoplasmic reticulum] + KLMA_50073_misf [endoplasmic reticulum]. KLMA 50073 ERAD misfold sec Kar2p complex, no gene assigned.
- 80 H2O[endoplasmic reticulum] + 80 ATP [endoplasmic reticulum] + KLMA_50073_misf2 [endoplasmic reticulum] -> 80 H+[endoplasmic reticulum] + 80 phosphate [endoplasmic reticulum] + 80 ADP [endoplasmic reticulum] + KLMA_50073_misfolding_acc [endoplasmic reticulum]. KLMA 50073 cycle accumulation sec acc kar2p complex, no gene assigned.
- H2O[endoplasmic reticulum] + GTP [endoplasmic reticulum] + KLMA_50073 [endoplasmic reticulum] -> H+[endoplasmic reticulum] + GDP [endoplasmic reticulum] + phosphate [endoplasmic reticulum] + KLMA_50073_COP_coated [endoplasmic reticulum]. KLMA_50073_COPII_TransM_ERGL1B_sec_Sec12p_Sar1p_Sec23p_Sec24p_Bet1p_Bos1p_complex Pre budding complex forming for soluble proteins, no gene assigned.
- KLMA_50073_COP_coated [endoplasmic reticulum] -> KLMA 50073 COP coated [cytoplasm]. KLMA_50073_COPII_common_ERGLA_Sec12p_Sar1p_Sec23p_Sec24p_Erv29p COPII formation, no gene assigned.
- H2O [cytoplasm] + GTP [cytoplasm] + KLMA 50073 COP coated [cytoplasm] -> H+ [cytoplasm] + phosphate [cytoplasm] + GDP [cytoplasm] + KLMA_50073[Golgi] [Golgi]. KLMA_50073_COPII_common_ERGLA_Ypt1p_Uso1p_bug1p_Bet3p_Bet5p_Trs20p_Trs23p_Trs31p_Trs33p COPII fusion, no gene assigned.
- 12 H2O[endoplasmic reticulum] + 12 ATP [endoplasmic reticulum] + KLMA_50087 [endoplasmic reticulum] -> 12 H+[endoplasmic reticulum] + 12 phosphate [endoplasmic reticulum] + 12 ADP [endoplasmic reticulum] + KLMA_50087_misf [endoplasmic reticulum]. KLMA 50087 ERAD misfold sec Kar2p complex, no gene assigned.
- 120 H2O[endoplasmic reticulum] + 120 ATP [endoplasmic reticulum] + KLMA_50087_misf2 [endoplasmic reticulum] -> 120 H+[endoplasmic reticulum] + 120 phosphate [endoplasmic reticulum] + 120 ADP [endoplasmic reticulum] + KLMA_50087_misfolding_acc [endoplasmic reticulum]. KLMA 50087 cycle accumulation sec acc kar2p complex, no gene assigned.
- H2O[endoplasmic reticulum] + GTP [endoplasmic reticulum] + KLMA_50087 [endoplasmic reticulum] -> H+[endoplasmic reticulum] + GDP [endoplasmic reticulum] + phosphate [endoplasmic reticulum] + KLMA_50087_COP_coated [endoplasmic reticulum]. KLMA_50087_COPII_TransM_ERGL1B_sec_Sec12p_Sar1p_Sec23p_Sec24p_Bet1p_Bos1p_complex Pre budding complex forming for soluble proteins, no gene assigned.
- KLMA_50087_COP_coated [endoplasmic reticulum] -> KLMA 50087 COP coated [cytoplasm]. KLMA_50087_COPII_common_ERGLA_Sec12p_Sar1p_Sec23p_Sec24p_Erv29p COPII formation, no gene assigned.
- H2O [cytoplasm] + GTP [cytoplasm] + KLMA 50087 COP coated [cytoplasm] -> H+ [cytoplasm] + phosphate [cytoplasm] + GDP [cytoplasm] + KLMA_50087[Golgi] [Golgi]. KLMA_50087_COPII_common_ERGLA_Ypt1p_Uso1p_bug1p_Bet3p_Bet5p_Trs20p_Trs23p_Trs31p_Trs33p COPII fusion, no gene assigned.
- 3 H2O[endoplasmic reticulum] + 3 ATP [endoplasmic reticulum] + KLMA_50112 [endoplasmic reticulum] -> 3 H+[endoplasmic reticulum] + 3 phosphate [endoplasmic reticulum] + 3 ADP [endoplasmic reticulum] + KLMA_50112_misf [endoplasmic reticulum]. KLMA 50112 ERAD misfold sec Kar2p complex, no gene assigned.

Subsystem: Transport